One subsystem of B_eggerthii (behzadk/ParaGEM), a genome-scale metabolic model of an organism or community that the file does not name: 3 reactions and 2 genes.
The model file names no subsystems; reactions are grouped by the subsystem or pathway that their identifiers have in BiGG, VMH, KEGG or MetaCyc, so a group may be only a fragment of its pathway.

1. Butyrate kinase, EC 2.7.2.7
   ATP + Butyrate (n-C4:0) -> ADP + Butanoyl phosphate  (cytosol)
   Genes: EEC52665_1

2. Phosphate butyryltransferase, EC 2.3.1.19
   Butanoyl-CoA + Phosphate <-> CoA + Butanoyl phosphate  (cytosol)
   Genes: EEC52666_1

3. HCO3 equilibration reaction, EC 4.2.1.1
   CO2 + H2O <-> H+ + Bicarbonate  (cytosol)
   Genes: none (spontaneous)

Subsystem: Butanoate metabolism